One subsystem of model_modified (SysBioChalmers/EnzymeConstrained_humanModels), a genome-scale metabolic model of Homo sapiens: 37 reactions and 8 genes.

1. HMR 3053
   12,15,18,21-tetracosatetraenoyl-CoA + 11 CoA + 11 H2O + 11 NAD+ + 7 O2 → 12 acetyl-CoA + 11 H+ + 7 H2O2 + 11 NADH  (peroxisome)

2. Acyl Coenzyme A Oxidase, EC 1.3.3.6
   hexacosanoyl-CoA + O2 → (2E)-hexacosenoyl-CoA + H2O2  (peroxisome)
   Genes: ACOX3 or ACOX1
   Evidence: PMID 7876265, 17458872

3. Enoyl Coenzyme A Hydratase, EC 4.2.1.17
   (2E)-hexacosenoyl-CoA + H2O → 3-hydroxyhexacosanoyl-CoA  (peroxisome)
   Genes: HADHA and EHHADH and ECI1 and ECI2
   Evidence: PMID 16385454, 8902629, 9089413

4. 3-Hydroxyacyl Coenzyme A Dehydrogenase, EC 1.1.1.35, 1.1.1.211
   3-hydroxyhexacosanoyl-CoA + NAD+ → 3-oxohexacosanoyl-CoA + H+ + NADH  (peroxisome)
   Genes: ACAA1 and EHHADH and HSD17B4
   Evidence: PMID 16385454, 8902629, 9089413

5. Acyl Coenzyme A Oxidase, EC 1.3.3.6
   O2 + tetracosanoyl-CoA → (2E)-tetracosenoyl-CoA + H2O2  (peroxisome)
   Genes: ACOX3 or ACOX1

6. Enoyl Coenzyme A Hydratase, EC 4.2.1.17
   (2E)-tetracosenoyl-CoA + H2O → 3-hydroxytetracosanoyl-CoA  (peroxisome)
   Genes: HADHA and EHHADH and ECI1 and ECI2

7. 3-Hydroxyacyl Coenzyme A Dehydrogenase, EC 1.1.1.35, 1.1.1.211
   3-hydroxytetracosanoyl-CoA + NAD+ → 3-oxotetracosanoyl-CoA + H+ + NADH  (peroxisome)
   Genes: ACAA1 and EHHADH and HSD17B4

8. Acyl Coenzyme A Oxidase, EC 1.3.3.6
   docosanoyl-CoA + O2 → (2E)-docosenoyl-CoA + H2O2  (peroxisome)
   Genes: ACOX3 or ACOX1

9. Enoyl Coenzyme A Hydratase, EC 4.2.1.17
   (2E)-docosenoyl-CoA + H2O → 3-hydroxydocosanoyl-CoA  (peroxisome)
   Genes: HADHA and EHHADH and ECI1 and ECI2

10. 3-Hydroxyacyl Coenzyme A Dehydrogenase, EC 1.1.1.35, 1.1.1.211
   3-hydroxydocosanoyl-CoA + NAD+ → 3-oxodocosanoyl-CoA + H+ + NADH  (peroxisome)
   Genes: ACAA1 and EHHADH and HSD17B4

11. Acyl Coenzyme A Oxidase, EC 1.3.3.6
   eicosanoyl-CoA + O2 → (2E)-eicosenoyl-CoA + H2O2  (peroxisome)
   Genes: ACOX3 or ACOX1

12. Enoyl Coenzyme A Hydratase, EC 4.2.1.17
   (2E)-eicosenoyl-CoA + H2O → 3-hydroxyeicosanoyl-CoA  (peroxisome)
   Genes: HADHA and EHHADH and ECI1 and ECI2

13. 3-Hydroxyacyl Coenzyme A Dehydrogenase, EC 1.1.1.35, 1.1.1.211
   3-hydroxyeicosanoyl-CoA + NAD+ → 3-oxoeicosanoyl-CoA + H+ + NADH  (peroxisome)
   Genes: ACAA1 and EHHADH and HSD17B4

14. HMR_3074, EC 1.3.3.6
   O2 + stearoyl-CoA → (2E)-octadecenoyl-CoA + H2O2  (peroxisome)
   Genes: ACOX3 or ACOX1

15. Enoyl Coenzyme A Hydratase, EC 4.2.1.17
   (2E)-octadecenoyl-CoA + H2O → 3-hydroxyoctadecanoyl-CoA  (peroxisome)
   Genes: HADHA and EHHADH and ECI1 and ECI2

16. 3-Hydroxyacyl Coenzyme A Dehydrogenase, EC 1.1.1.35, 1.1.1.211
   3-hydroxyoctadecanoyl-CoA + NAD+ → 3-oxooctadecanoyl-CoA + H+ + NADH  (peroxisome)
   Genes: ACAA1 and EHHADH and HSD17B4

17. HMR_3078, EC 1.3.3.6
   O2 + palmitoyl-CoA → (2E)-hexadecenoyl-CoA + H2O2  (peroxisome)
   Genes: ACOX3 or ACOX1
   Evidence: PMID 17603022, 6240978, 7876265

18. HMR_3079, EC 4.2.1.17
   (2E)-hexadecenoyl-CoA + H2O → (S)-3-hydroxyhexadecanoyl-CoA  (peroxisome)
   Genes: HADHA and EHHADH and ECI1 and ECI2
   Evidence: PMID 8012501, 8188243

19. HMR_3080, EC 1.1.1.35, 1.1.1.211
   (S)-3-hydroxyhexadecanoyl-CoA + NAD+ → 3-oxopalmitoyl-CoA + H+ + NADH  (peroxisome)
   Genes: ACAA1 and EHHADH and HSD17B4
   Evidence: PMID 10231530, 10329704, 1550553, 1651711, 7150615, 8188243, 8687463, 9553139

20. HMR_3082, EC 1.3.3.6
   myristoyl-CoA + O2 → (2E)-tetradecenoyl-CoA + H2O2  (peroxisome)
   Genes: ACOX3 or ACOX1
   Evidence: PMID 17603022, 6240978, 7876265

21. HMR_3083, EC 4.2.1.17
   (2E)-tetradecenoyl-CoA + H2O → (S)-3-hydroxytetradecanoyl-CoA  (peroxisome)
   Genes: HADHA and EHHADH and ECI1 and ECI2
   Evidence: PMID 8012501, 8188243

22. HMR_3084, EC 1.1.1.35, 1.1.1.211
   (S)-3-hydroxytetradecanoyl-CoA + NAD+ → 3-oxotetradecanoyl-CoA + H+ + NADH  (peroxisome)
   Genes: ACAA1 and EHHADH and HSD17B4
   Evidence: PMID 10231530, 10329704, 1550553, 1651711, 7150615, 8188243, 8687463, 9553139

23. HMR_3086, EC 1.3.3.6
   lauroyl-CoA + O2 → (2E)-dodecenoyl-CoA + H2O2  (peroxisome)
   Genes: ACOX3 or ACOX1
   Evidence: PMID 17603022, 6240978, 7876265

24. HMR_3087, EC 4.2.1.17
   (2E)-dodecenoyl-CoA + H2O → (S)-3-hydroxydodecanoyl-CoA  (peroxisome)
   Genes: HADHA and EHHADH and ECI1 and ECI2
   Evidence: PMID 8012501, 8188243

25. HMR_3088, EC 1.1.1.35, 1.1.1.211
   (S)-3-hydroxydodecanoyl-CoA + NAD+ → 3-oxododecanoyl-CoA + H+ + NADH  (peroxisome)
   Genes: ACAA1 and EHHADH and HSD17B4
   Evidence: PMID 10231530, 10329704, 1550553, 1651711, 7150615, 8188243, 8687463, 9553139

26. HMR_3090, EC 1.3.3.6
   decanoyl-CoA + O2 → (2E)-decenoyl-CoA + H2O2  (peroxisome)
   Genes: ACOX3 or ACOX1
   Evidence: PMID 17603022, 6240978, 7876265

27. HMR_3091, EC 4.2.1.17
   (2E)-decenoyl-CoA + H2O → (S)-hydroxydecanoyl-CoA  (peroxisome)
   Genes: HADHA and EHHADH and ECI1 and ECI2
   Evidence: PMID 8012501, 8188243

28. HMR_3092, EC 1.1.1.35, 1.1.1.211
   (S)-hydroxydecanoyl-CoA + NAD+ → 3-oxodecanoyl-CoA + H+ + NADH  (peroxisome)
   Genes: ACAA1 and EHHADH and HSD17B4
   Evidence: PMID 10231530, 10329704, 1550553, 1651711, 7150615, 8188243, 8687463, 9553139

29. Acyl Coenzyme A Oxidase, EC 1.3.3.6
   O2 + octanoyl-CoA → (2E)-octenoyl-CoA + H2O2  (peroxisome)
   Genes: ACOX3 or ACOX1
   Evidence: PMID 13295225, 3597357

30. Enoyl Coenzyme A Hydratase, EC 4.2.1.17
   (2E)-octenoyl-CoA + H2O → (S)-hydroxyoctanoyl-CoA  (peroxisome)
   Genes: HADHA and EHHADH and ECI1 and ECI2
   Evidence: PMID 8012501, 8188243, 13295248

31. 3-Hydroxyacyl Coenzyme A Dehydrogenase, EC 1.1.1.35, 1.1.1.211
   (S)-hydroxyoctanoyl-CoA + NAD+ → 3-oxooctanoyl-CoA + H+ + NADH  (peroxisome)
   Genes: ACAA1 and EHHADH and HSD17B4
   Evidence: PMID 10231530, 10329704, 1550553, 1651711, 7150615, 8188243, 8687463, 9553139

32. Acyl Coenzyme A Oxidase, EC 1.3.3.6
   hexanoyl-CoA + O2 → (2E)-hexenoyl-CoA + H2O2  (peroxisome)
   Genes: ACOX3 or ACOX1
   Evidence: PMID 13295225, 3597357

33. Enoyl Coenzyme A Hydratase, EC 4.2.1.17
   (2E)-hexenoyl-CoA + H2O → (S)-hydroxyhexanoyl-CoA  (peroxisome)
   Genes: HADHA and EHHADH and ECI1 and ECI2
   Evidence: PMID 8012501, 8188243

34. 3-Hydroxyacyl Coenzyme A Dehydrogenase, EC 1.1.1.35, 1.1.1.211
   (S)-hydroxyhexanoyl-CoA + NAD+ → 3-oxohexanoyl-CoA + H+ + NADH  (peroxisome)
   Genes: ACAA1 and EHHADH and HSD17B4
   Evidence: PMID 10231530, 10329704, 1550553, 1651711, 7150615, 8188243, 8687463, 9553139

35. Acyl Coenzyme A Oxidase, EC 1.3.3.6
   butyryl-CoA + O2 → crotonyl-CoA + H2O2  (peroxisome)
   Genes: ACOX3 or ACOX1
   Evidence: PMID 13295225, 3597357

36. HMR_3103, EC 4.2.1.17
   crotonyl-CoA + H2O → (S)-3-hydroxybutyryl-CoA  (peroxisome)
   Genes: HADHA and EHHADH and ECI1 and ECI2
   Evidence: PMID 1735445, 8012501, 8188243, 13295248

37. HMR_3104, EC 1.1.1.35, 1.1.1.211
   (S)-3-hydroxybutyryl-CoA + NAD+ → acetoacetyl-CoA + H+ + NADH  (peroxisome)
   Genes: ACAA1 and EHHADH and HSD17B4
   Evidence: PMID 10231530, 10329704, 1651711, 1735445, 6773478, 7150615, 8188243, 8687463, 9553139

Genes: ACOX3, ACOX1, HADHA, EHHADH, ECI1, ECI2, ACAA1, HSD17B4

Subsystem: Beta oxidation of even-chain fatty acids (peroxisomal)